# 2-Oxocarboxylic acid metabolism - Puccinia striiformis f. sp. tritici (wheat yellow rust fungus)
KEGG pathway pstr01210
Organism: Puccinia striiformis f. sp. tritici (wheat yellow rust fungus) (Eukaryotes > Fungi > Basidiomycetes > Pucciniomycetes)
Projected from a reference pathway through KEGG orthologs, so not all of it need apply to this organism.
Class: Pathway map

Valine/isoleucine biosynthesis, pyruvate => valine / 2-oxobutanoate => isoleucine (module M00019, complete in this genome)
1. Pyruvate => (S)-2-Acetolactate. (S)-2-Acetolactate + CO2 <=> 2 Pyruvate (R00226, EC 2.2.1.6). Catalysed by acetolactate synthase I/II/III large subunit: Pst134EA_017411; acetolactate synthase I/III small subunit: Pst134EA_030243.
2. (S)-2-Acetolactate <=> 3-Hydroxy-3-methyl-2-oxobutanoic acid (R05071, EC 1.1.1.86). Catalysed by ketol-acid reductoisomerase: Pst134EA_017323.
3. 3-Hydroxy-3-methyl-2-oxobutanoic acid => (R)-2,3-Dihydroxy-3-methylbutanoate. (R)-2,3-Dihydroxy-3-methylbutanoate + NADP+ <=> 3-Hydroxy-3-methyl-2-oxobutanoic acid + NADPH + H+ (R04440, EC 1.1.1.86). Catalysed by ketol-acid reductoisomerase: Pst134EA_017323.
- Alternative to steps 2-3: (S)-2-Acetolactate => (R)-2,3-Dihydroxy-3-methylbutanoate. (R)-2,3-Dihydroxy-3-methylbutanoate + NADP+ <=> (S)-2-Acetolactate + NADPH + H+ (R04439, EC 1.1.1.86). Catalysed by ketol-acid reductoisomerase: Pst134EA_017323.
4. (R)-2,3-Dihydroxy-3-methylbutanoate => 3-Methyl-2-oxobutanoic acid. (R)-2,3-Dihydroxy-3-methylbutanoate <=> 3-Methyl-2-oxobutanoic acid + H2O (R04441, EC 4.2.1.9). Catalysed by dihydroxy-acid dehydratase: Pst134EA_015851.
5. 3-Methyl-2-oxobutanoic acid <=> L-Valine. L-Valine + 2-Oxoglutarate <=> 3-Methyl-2-oxobutanoic acid + L-Glutamate (R01214, EC 2.6.1.42). Catalysed by branched-chain amino acid aminotransferase: Pst134EA_011074, Pst134EA_011378.
6. New starting compound: 2-Oxobutanoate => (S)-2-Aceto-2-hydroxybutanoate. Pyruvate + 2-Oxobutanoate <=> (S)-2-Aceto-2-hydroxybutanoate + CO2 (R08648, EC 2.2.1.6). Catalysed by acetolactate synthase I/II/III large subunit: Pst134EA_017411; acetolactate synthase I/III small subunit: Pst134EA_030243.
7. (S)-2-Aceto-2-hydroxybutanoate <=> (R)-3-Hydroxy-3-methyl-2-oxopentanoate (R05069, EC 1.1.1.86). Catalysed by ketol-acid reductoisomerase: Pst134EA_017323.
8. (R)-3-Hydroxy-3-methyl-2-oxopentanoate => (R)-2,3-Dihydroxy-3-methylpentanoate. (R)-2,3-Dihydroxy-3-methylpentanoate + NADP+ <=> (R)-3-Hydroxy-3-methyl-2-oxopentanoate + NADPH + H+ (R05068, EC 1.1.1.86). Catalysed by ketol-acid reductoisomerase: Pst134EA_017323.
9. (R)-2,3-Dihydroxy-3-methylpentanoate => (S)-3-Methyl-2-oxopentanoic acid. (R)-2,3-Dihydroxy-3-methylpentanoate <=> (S)-3-Methyl-2-oxopentanoic acid + H2O (R05070, EC 4.2.1.9). Catalysed by dihydroxy-acid dehydratase: Pst134EA_015851.
10. (S)-3-Methyl-2-oxopentanoic acid <=> L-Isoleucine. L-Isoleucine + 2-Oxoglutarate <=> (S)-3-Methyl-2-oxopentanoic acid + L-Glutamate (R02199, EC 2.6.1.42). Catalysed by branched-chain amino acid aminotransferase: Pst134EA_011074, Pst134EA_011378.

Citrate cycle, first carbon oxidation, oxaloacetate => 2-oxoglutarate (module M00010, complete in this genome)
1. Oxaloacetate + Acetyl-CoA => Citrate. Citrate + CoA <=> Acetyl-CoA + H2O + Oxaloacetate (R00351, EC 2.3.3.1). Catalysed by citrate synthase: Pst134EA_009637.
2. Citrate => Isocitrate. Citrate <=> cis-Aconitate + H2O (R01325, EC 4.2.1.3). Catalysed by aconitate hydratase: Pst134EA_000488. Then: Isocitrate <=> cis-Aconitate + H2O (R01900, EC 4.2.1.3). Catalysed by aconitate hydratase: Pst134EA_000488. Alternatively: Citrate <=> Isocitrate (R01324, EC 4.2.1.3). Catalysed by aconitate hydratase: Pst134EA_000488.
3. Isocitrate => 2-Oxoglutarate. Isocitrate + NADP+ <=> Oxalosuccinate + NADPH + H+ (R01899, EC 1.1.1.42). Catalysed by isocitrate dehydrogenase: Pst134EA_003138. Then: Oxalosuccinate <=> 2-Oxoglutarate + CO2 (R00268, EC 1.1.1.42). Catalysed by isocitrate dehydrogenase: Pst134EA_003138. Alternatively: Isocitrate + NADP+ <=> 2-Oxoglutarate + CO2 + NADPH + H+ (R00267, EC 1.1.1.42). Catalysed by isocitrate dehydrogenase: Pst134EA_003138. Alternatively: Isocitrate + NAD+ <=> 2-Oxoglutarate + CO2 + NADH + H+ (R00709, EC 1.1.1.41). Catalysed by isocitrate dehydrogenase (NAD+): Pst134EA_011105, Pst134EA_033408.

Ornithine biosynthesis, glutamate => ornithine (module M00028, complete in this genome)
1. L-Glutamate => N-Acetyl-L-glutamate. Acetyl-CoA + L-Glutamate <=> CoA + N-Acetyl-L-glutamate (R00259, EC 2.3.1.1). Catalysed by amino-acid N-acetyltransferase: Pst134EA_020955; glutamate N-acetyltransferase / amino-acid N-acetyltransferase: Pst134EA_025861.
2. N-Acetyl-L-glutamate => N-Acetyl-L-glutamate 5-phosphate. ATP + N-Acetyl-L-glutamate <=> ADP + N-Acetyl-L-glutamate 5-phosphate (R02649, EC 2.7.2.8). Catalysed by N-acetyl-gamma-glutamyl-phosphate reductase / acetylglutamate kinase: Pst134EA_024440.
3. N-Acetyl-L-glutamate 5-phosphate => N-Acetyl-L-glutamate 5-semialdehyde. N-Acetyl-L-glutamate 5-semialdehyde + Orthophosphate + NADP+ <=> N-Acetyl-L-glutamate 5-phosphate + NADPH + H+ (R03443, EC 1.2.1.38). Catalysed by N-acetyl-gamma-glutamyl-phosphate reductase / acetylglutamate kinase: Pst134EA_024440.
4. N-Acetyl-L-glutamate 5-semialdehyde => N-Acetylornithine. N-Acetylornithine + 2-Oxoglutarate <=> N-Acetyl-L-glutamate 5-semialdehyde + L-Glutamate (R02283, EC 2.6.1.11). Catalysed by acetylornithine aminotransferase: Pst134EA_024080, Pst134EA_029330.
5. N-Acetylornithine => L-Ornithine. N-Acetylornithine + L-Glutamate <=> L-Ornithine + N-Acetyl-L-glutamate (R02282, EC 2.3.1.35). Catalysed by glutamate N-acetyltransferase / amino-acid N-acetyltransferase: Pst134EA_025861.

Lysine biosynthesis, 2-oxoglutarate => 2-oxoadipate (module M00433, complete in this genome)
1. 2-Oxoglutarate + Acetyl-CoA => (R)-2-Hydroxybutane-1,2,4-tricarboxylate. Acetyl-CoA + H2O + 2-Oxoglutarate <=> (R)-2-Hydroxybutane-1,2,4-tricarboxylate + CoA (R00271, EC 2.3.3.14). Catalysed by homocitrate synthase: Pst134EA_019740.
2. (R)-2-Hydroxybutane-1,2,4-tricarboxylate => (Z)-But-1-ene-1,2,4-tricarboxylate. (R)-2-Hydroxybutane-1,2,4-tricarboxylate <=> (Z)-But-1-ene-1,2,4-tricarboxylate + H2O (R03444, EC 4.2.1.-). Catalysed by homoaconitase: Pst134EA_023201.
3. (Z)-But-1-ene-1,2,4-tricarboxylate => Homoisocitrate. Homoisocitrate <=> (Z)-But-1-ene-1,2,4-tricarboxylate + H2O (R04371, EC 4.2.1.36). Catalysed by homoaconitate hydratase: Pst134EA_025611.
4. Homoisocitrate => 2-Oxoadipate. Homoisocitrate + NAD+ <=> 2-Oxoadipate + CO2 + NADH + H+ (R01934, EC 1.1.1.87). Catalysed by homoisocitrate dehydrogenase: Pst134EA_026693.

Leucine biosynthesis, 2-oxoisovalerate => 2-oxoisocaproate (module M00432, complete in this genome)
1. 3-Methyl-2-oxobutanoic acid + Acetyl-CoA => alpha-Isopropylmalate. alpha-Isopropylmalate + CoA <=> Acetyl-CoA + 3-Methyl-2-oxobutanoic acid + H2O (R01213, EC 2.3.3.13). Catalysed by 2-isopropylmalate synthase: Pst134EA_013212.
2. alpha-Isopropylmalate => (2R,3S)-3-Isopropylmalate. alpha-Isopropylmalate <=> 2-Isopropylmaleate + H2O (R03968, EC 4.2.1.33). Catalysed by 3-isopropylmalate dehydratase: Pst134EA_000102, Pst134EA_011722. Then: (2R,3S)-3-Isopropylmalate <=> 2-Isopropylmaleate + H2O (R04001, EC 4.2.1.33). Catalysed by 3-isopropylmalate dehydratase: Pst134EA_000102, Pst134EA_011722.
3. (2R,3S)-3-Isopropylmalate => 4-Methyl-2-oxopentanoate. (2R,3S)-3-Isopropylmalate + NAD+ <=> (2S)-2-Isopropyl-3-oxosuccinate + NADH + H+ (R04426, EC 1.1.1.85). Catalysed by 3-isopropylmalate dehydrogenase: Pst134EA_005203. Then: 4-Methyl-2-oxopentanoate + CO2 <=> (2S)-2-Isopropyl-3-oxosuccinate (R01652). Non-enzymatic.

Further reactions
- D-erythro-3-Methylmalate => 2-Oxobutanoate. 2-Oxobutanoate + CO2 + NADH + H+ <=> D-erythro-3-Methylmalate + NAD+ (R00994, EC 1.1.1.85). Catalysed by 3-isopropylmalate dehydrogenase: Pst134EA_005203.
- L-Aspartate => 4-Phospho-L-aspartate. ATP + L-Aspartate <=> ADP + 4-Phospho-L-aspartate (R00480, EC 2.7.2.4). Catalysed by aspartate kinase: Pst134EA_016006, Pst134EA_016012, Pst134EA_016022.
- 4-Phospho-L-aspartate => L-Aspartate 4-semialdehyde. L-Aspartate 4-semialdehyde + Orthophosphate + NADP+ <=> 4-Phospho-L-aspartate + NADPH + H+ (R02291, EC 1.2.1.11). Catalysed by aspartate-semialdehyde dehydrogenase: Pst134EA_000258, Pst134EA_004883.
- 2-Oxoglutarate <=> L-Glutamate. L-Alanine + 2-Oxoglutarate <=> Pyruvate + L-Glutamate (R00258, EC 2.6.1.2). Catalysed by alanine transaminase: Pst134EA_024348.
- Links 2-Oxoglutarate + L-Phenylalanine and L-Glutamate + Phenylpyruvate. L-Phenylalanine + 2-Oxoglutarate <=> Phenylpyruvate + L-Glutamate (R00694, EC 2.6.1.1). Catalysed by aspartate aminotransferase, cytoplasmic: Pst134EA_002410; aspartate aminotransferase, mitochondrial: Pst134EA_007643, Pst134EA_033254, Pst134EA_033255.
- Links 2-Oxoglutarate + L-Tyrosine and L-Glutamate + 3-(4-Hydroxyphenyl)pyruvate. L-Tyrosine + 2-Oxoglutarate <=> 3-(4-Hydroxyphenyl)pyruvate + L-Glutamate (R00734, EC 2.6.1.1). Catalysed by aspartate aminotransferase, cytoplasmic: Pst134EA_002410; aspartate aminotransferase, mitochondrial: Pst134EA_007643, Pst134EA_033254, Pst134EA_033255.
- 2-Oxoglutarate => Succinyl-CoA. 2-Oxoglutarate + CoA + NAD+ <=> Succinyl-CoA + CO2 + NADH + H+ (R08549, EC 1.2.1.105). Catalysed by 2-oxoglutarate dehydrogenase E1 component: Pst134EA_005245; dihydrolipoyl dehydrogenase: Pst134EA_017935; 2-oxoglutarate dehydrogenase E2 component (dihydrolipoamide succinyltransferase): Pst134EA_005096.
- Homoisocitrate => Oxaloglutarate. Homoisocitrate + NAD+ <=> Oxaloglutarate + NADH + H+ (R04862, EC 1.1.1.87). Catalysed by homoisocitrate dehydrogenase: Pst134EA_026693.
- Oxaloglutarate => 2-Oxoadipate. Oxaloglutarate <=> 2-Oxoadipate + CO2 (R01936, EC 1.1.1.87). Catalysed by homoisocitrate dehydrogenase: Pst134EA_026693.
- 2-Oxoadipate => Glutaryl-CoA. 2-Oxoadipate + CoA + NAD+ <=> Glutaryl-CoA + CO2 + NADH + H+ (R01933, EC 1.2.1.-). Catalysed by dihydrolipoyl dehydrogenase: Pst134EA_017935; 2-oxoglutarate dehydrogenase E2 component (dihydrolipoamide succinyltransferase): Pst134EA_005096; 2-oxoadipate dehydrogenase E1 component: Pst134EA_025917.
- Pyruvate => Acetyl-CoA. Pyruvate + CoA + NAD+ <=> Acetyl-CoA + CO2 + NADH + H+ (R00209, EC 1.2.1.104). Catalysed by pyruvate dehydrogenase E1 component subunit alpha: Pst134EA_029419; pyruvate dehydrogenase E1 component subunit beta: Pst134EA_011042; dihydrolipoyl dehydrogenase: Pst134EA_017935; pyruvate dehydrogenase E2 component (dihydrolipoyllysine-residue acetyltransferase): Pst134EA_007689.
- 3-Methyl-2-oxobutanoic acid => 2-Methylpropanoyl-CoA. 3-Methyl-2-oxobutanoic acid + CoA + NAD+ <=> 2-Methylpropanoyl-CoA + CO2 + NADH + H+ (R01210, EC 1.2.1.25). Catalysed by 2-oxoisovalerate dehydrogenase E1 component subunit alpha: Pst134EA_013858; 2-oxoisovalerate dehydrogenase E1 component subunit beta: Pst134EA_013117; dihydrolipoyl dehydrogenase: Pst134EA_017935; 2-oxoisovalerate dehydrogenase E2 component (dihydrolipoyl transacylase): Pst134EA_013936.
- 2-Oxobutanoate <=> (S)-2-Aminobutanoate. (S)-2-Aminobutanoate + 2-Oxoglutarate <=> 2-Oxobutanoate + L-Glutamate (R10991, EC 2.6.1.42). Catalysed by branched-chain amino acid aminotransferase: Pst134EA_011074, Pst134EA_011378.
- (S)-3-Methyl-2-oxopentanoic acid => (S)-2-Methylbutanoyl-CoA. (S)-3-Methyl-2-oxopentanoic acid + CoA + NAD+ <=> (S)-2-Methylbutanoyl-CoA + CO2 + NADH + H+ (R03171, EC 1.2.1.25). Catalysed by 2-oxoisovalerate dehydrogenase E1 component subunit alpha: Pst134EA_013858; 2-oxoisovalerate dehydrogenase E1 component subunit beta: Pst134EA_013117; dihydrolipoyl dehydrogenase: Pst134EA_017935; 2-oxoisovalerate dehydrogenase E2 component (dihydrolipoyl transacylase): Pst134EA_013936.
- Oxaloacetate <=> L-Aspartate. L-Aspartate + 2-Oxoglutarate <=> Oxaloacetate + L-Glutamate (R00355, EC 2.6.1.1). Catalysed by aspartate aminotransferase, cytoplasmic: Pst134EA_002410; aspartate aminotransferase, mitochondrial: Pst134EA_007643, Pst134EA_033254, Pst134EA_033255.
- alpha-Isopropylmalate => (2R,3S)-3-Isopropylmalate. (2R,3S)-3-Isopropylmalate <=> alpha-Isopropylmalate (R10170, EC 4.2.1.33). Catalysed by 3-isopropylmalate dehydratase: Pst134EA_000102, Pst134EA_011722.
- (2R,3S)-3-Isopropylmalate => 4-Methyl-2-oxopentanoate. (2R,3S)-3-Isopropylmalate + NAD+ <=> 4-Methyl-2-oxopentanoate + CO2 + NADH + H+ (R10052, EC 1.1.1.85). Catalysed by 3-isopropylmalate dehydrogenase: Pst134EA_005203.
- 4-Methyl-2-oxopentanoate <=> L-Leucine. L-Leucine + 2-Oxoglutarate <=> 4-Methyl-2-oxopentanoate + L-Glutamate (R01090, EC 2.6.1.42). Catalysed by branched-chain amino acid aminotransferase: Pst134EA_011074, Pst134EA_011378.
- 4-Methyl-2-oxopentanoate => 3-Methylbutanoyl-CoA. 4-Methyl-2-oxopentanoate + CoA + NAD+ <=> 3-Methylbutanoyl-CoA + CO2 + NADH + H+ (R01651, EC 1.2.1.25). Catalysed by 2-oxoisovalerate dehydrogenase E1 component subunit alpha: Pst134EA_013858; 2-oxoisovalerate dehydrogenase E1 component subunit beta: Pst134EA_013117; dihydrolipoyl dehydrogenase: Pst134EA_017935; 2-oxoisovalerate dehydrogenase E2 component (dihydrolipoyl transacylase): Pst134EA_013936.
- L-Alanine <=> Pyruvate. L-Alanine + Glyoxylate <=> Pyruvate + Glycine (R00369, EC 2.6.1.44). Catalysed by alanine-glyoxylate transaminase / serine-glyoxylate transaminase / serine-pyruvate transaminase: Pst134EA_019105.
- Links 2-Oxo-5-methylthiopentanoic acid and Homomethionine. 2-Oxo-5-methylthiopentanoic acid + L-Amino acid <=> Homomethionine + 2-Oxo acid (R08622, EC 2.6.1.-). Catalysed by branched-chain amino acid aminotransferase: Pst134EA_011074, Pst134EA_011378.
- Links 2-Oxo-6-methylthiohexanoic acid and Dihomomethionine. 2-Oxo-6-methylthiohexanoic acid + L-Amino acid <=> Dihomomethionine + 2-Oxo acid (R08626, EC 2.6.1.-). Catalysed by branched-chain amino acid aminotransferase: Pst134EA_011074, Pst134EA_011378.

Modules complete in this genome
- Valine/isoleucine biosynthesis, pyruvate => valine / 2-oxobutanoate => isoleucine (M00019)
- Ornithine biosynthesis, glutamate => ornithine (M00028)
- Citrate cycle, first carbon oxidation, oxaloacetate => 2-oxoglutarate (M00010)
- Citrate cycle, second carbon oxidation, 2-oxoglutarate => oxaloacetate (M00011)
- Lysine biosynthesis, 2-oxoglutarate => 2-oxoadipate (M00433)
- Leucine biosynthesis, 2-oxoisovalerate => 2-oxoisocaproate (M00432)
- Pyruvate oxidation, pyruvate => acetyl-CoA (M00307)
